2702.462 (emmamglass/bacterialvaginosis_interactions): Exchange and demand reactions
Organism: Gardnerella vaginalis
72 reactions.

Boundary reactions, extracellular, both ways: Selenocysteine; Acetyl-ACP; Celloheptaose; fructoselysine; fe3; Tetradecenoyl-CoA; Na+; L-Prolinylglycine; L-alanine-D-glutamate-meso-2,6-diaminoheptanedioate-D-alanine; Sulfate; Ala-Ala; tetracosanoate; Mg; Supraene; Mn2+; dAMP; K+; Oxaloacetate; 5-Methyltetrahydrofolate; 3-Methyl-2-oxobutanoate; UDP-N-acetylglucosamine; 3-Oxalomalate; L-met-L-ala; Malonyl-CoA; hexadecanoyl-acp; Farnesylfarnesylgeraniol; Farnesyldiphosphate; Selenate; Selenite; Sphinganine 1-phosphate; Ca2+; Co3+; Citrate; L-ala-L-gln; Quinolinate; Catechol; FADH2; 3MOP; Dethiobiotin; L-ala-L-leu; L-ala-L-his; Cl-; Tetrathionate; TPP; H+; methymenaquinol 7; H2O; Sulfite; L-Alanine; L-Arginine; L-Asparagine; L-Aspartate; L-Cysteine; L-Glutamine; L-Glutamate; Glycine; L-Histidine; L-Isoleucine; L-Leucine; L-Lysine; L-Methionine; L-Phenylalanine; L-Proline; L-Serine; L-Threonine; L-Tryptophan; L-Tyrosine; L-Valine; D-Glucose; Co2+; Fe2+.
Boundary reactions, cytosol, leaves the system: Biomass.